Path2Models BMID000000141643: Glycerolipid metabolism
Organism: Mycobacterium bovis (strain BCG / Tokyo 172 / ATCC 35737 / TMC 1019)
11 reactions and 20 genes.
The model assigns no subsystems; reactions are grouped by the KEGG pathway of their KEGG reaction, so a group may be only a fragment of its pathway. Arrows are two-way because the pipeline did not curate directions.

1. ATP:(R)-glycerate 3-phosphotransferase, EC 2.7.1.31
   H(+) + 3-phospho-D-glycerate + ADP ⇌ D-glycerate + ATP  (intracellular)
   Genes: JTY_2215

2. D-Glyceraldehyde:NAD+ oxidoreductase, EC 1.2.1.3
   H2O + D-glyceraldehyde + NAD(+) ⇌ 2 H(+) + NADH(2-) + D-glycerate  (intracellular)
   Genes: JTY_0153 or JTY_0228 or JTY_0468 or JTY_0790 or JTY_3318 or MetaCyc_GHDN_472_MONOMER or MetaCyc_GHDN_2908_MONOMER

3. triacylglycerol acylhydrolase, EC 3.1.1.3, 3.1.1.34, 3.1.1.79
   H2O + a triacylglycerol ⇌ H(+) + 1,2-diacyl-sn-glycerol + fatty acid anion  (intracellular)
   Genes: JTY_3117 or MetaCyc_GHDN_3152_MONOMER

4. 1,2-diacyl-sn-glycerol acylhydrolase, EC 3.1.1.-, 3.1.1.3, 3.1.1.79
   H2O + 1,2-diacyl-sn-glycerol ⇌ H(+) + a monoacylglycerol + fatty acid anion  (intracellular)
   Genes: JTY_3117

5. 1-acylglycerol acylhydrolase, EC 3.1.1.23, 3.1.1.79
   H2O + a monoacylglycerol ⇌ H(+) + fatty acid anion + alditol  (intracellular)

6. ATP:glycerol 3-phosphotransferase, EC 2.7.1.30
   H(+) + sn-glycerol 3-phosphate(2-) + ADP ⇌ ATP + alditol  (intracellular)
   Genes: JTY_3756 or MetaCyc_GHDN_3795_MONOMER

7. sn-glycerol-3-phosphate phosphohydrolase, EC 3.1.3.21
   H2O + sn-glycerol 3-phosphate(2-) ⇌ alditol + phosphate  (intracellular)
   Genes: JTY_3756

8. acyl-CoA:1,2-diacyl-sn-glycerol O-acyltransferase, EC 2.3.1.20
   CoA + a triacylglycerol ⇌ acyl-CoA + 1,2-diacyl-sn-glycerol  (intracellular)
   Genes: JTY_3117

9. ATP:1,2-diacylglycerol 3-phosphotransferase, EC 2.7.1.107
   H(+) + a 1,2-diacylglycerol-3-phosphate + ADP ⇌ ATP + 1,2-diacyl-sn-glycerol  (intracellular)
   Genes: MetaCyc_GHDN_2289_MONOMER

10. acyl-CoA:1-acyl-sn-glycerol-3-phosphate 2-O-acyltransferase, EC 2.3.1.51
   a 1,2-diacylglycerol-3-phosphate + CoA ⇌ 1-acyl-sn-glycerol 3-phosphate + acyl-CoA  (intracellular)
   Genes: JTY_2191 or MetaCyc_GHDN_2214_MONOMER or MetaCyc_GHDN_2524_MONOMER

11. acyl-CoA:sn-glycerol-3-phosphate 1-O-acyltransferase, EC 2.3.1.15
   CoA + 1-acyl-sn-glycerol 3-phosphate ⇌ acyl-CoA + sn-glycerol 3-phosphate(2-)  (intracellular)
   Genes: JTY_1577 or JTY_2494 or MetaCyc_GHDN_1598_MONOMER or MetaCyc_GHDN_2523_MONOMER

Genes: JTY_2215, JTY_3117, MetaCyc_GHDN_3152_MONOMER, JTY_2191, MetaCyc_GHDN_2214_MONOMER, MetaCyc_GHDN_2524_MONOMER, JTY_1577, JTY_2494, MetaCyc_GHDN_1598_MONOMER, MetaCyc_GHDN_2523_MONOMER, JTY_3756, MetaCyc_GHDN_3795_MONOMER, JTY_0153, JTY_0228, JTY_0468, JTY_0790, JTY_3318, MetaCyc_GHDN_472_MONOMER, MetaCyc_GHDN_2908_MONOMER, MetaCyc_GHDN_2289_MONOMER